AGORA 1.03 Bacteroides pectinophilus ATCC 43243: Galactose metabolism
Organism: Bacteroides pectinophilus ATCC 43243
3 reactions and 5 genes.

reaction | equation | compartment | EC | gene rule | PMID
UTP-Glucose-1-Phosphate Uridylyltransferase | D-Glucose 1-phosphate + H+ + UTP <-> Diphosphate + UDPglucose | cytosol | - | - | -
UDPglucose 4-Epimerase | UDPglucose <-> UDP-D-galactose(2-) | cytosol | 5.1.3.2 | (483218.5.peg.168 and 483218.5.peg.2781) or 483218.5.peg.251 or 483218.5.peg.994 | -
Galactitol-1-phosphate dehydrogenase | Galactitol 1-phosphate + NAD+ <-> H+ + NADH + D-Tagatose 6-phosphate | cytosol | 1.1.1.251, 1.1.1. | 483218.5.peg.1150 | -